AGORA 1.03 Ruminococcus flavefaciens FD-1: Citric acid cycle
Organism: Ruminococcus flavefaciens FD-1
17 reactions and 15 genes.

1. Aconitase, EC 4.2.1.3
   Citrate ⇌ Isocitrate  (cytosol)
   Genes: 641112.4.peg.3263

2. aconitase (half-reaction B, Isocitrate hydro-lyase), EC 4.2.1.3
   cis-Aconitate + H2O ⇌ Isocitrate  (cytosol)
   Genes: g.2724.peg.2143

3. Isocitrate Dehydrogenase (NADP)
   Isocitrate + NADP+ → 2-Oxoglutarate + CO2 + NADPH  (cytosol)
   Genes: 641112.4.peg.3014 or 641112.4.peg.3259

4. 2-oxoglutarate synthase (rev)
   CO2 + Reduced ferredoxin + Succinyl-CoA ⇌ 2-Oxoglutarate + CoA + Oxidized ferredoxin + H+  (cytosol)
   Genes: 641112.4.peg.399 or 641112.4.peg.400 or 641112.4.peg.401 or 641112.4.peg.402

5. aconitase (half-reaction A, Citrate hydro-lyase), EC 4.2.1.3
   Citrate ⇌ cis-Aconitate + H2O  (cytosol)
   Genes: g.2724.peg.2143

6. Citrate Lyase, EC 4.1.3.6
   Citrate → acetate + Oxaloacetate  (cytosol)
   Genes: g.2724.peg.3944

7. Malate Dehydrogenase, EC 1.1.1.299, 1.1.1.37
   (S)-malate(2-) + NAD+ ⇌ H+ + NADH + Oxaloacetate  (cytosol)

8. ITP oxaloacetate carboxy lyase adding ITP phosphoenolpyruvate forming, irreversible
   ITP(3-) + Oxaloacetate → CO2 + IDP(3-) + Phosphoenolpyruvate  (cytosol)
   Genes: g.2724.peg.1991

9. phosphoenolpyruvate carboxykinase
   ATP + Oxaloacetate ⇌ ADP + CO2 + Phosphoenolpyruvate  (cytosol)

10. Oxaloacetate synthase, reversible
   Citrate + CoA + H+ ⇌ Acetyl-CoA + H2O + Oxaloacetate  (cytosol)
   Genes: 641112.4.peg.2045 or 641112.4.peg.3013 or 641112.4.peg.3055 or 641112.4.peg.3560

11. succinate dehyrdogenase
   FADH2 + Ubiquinone-8 ⇌ FAD + Ubiquinol-8  (cytosol)

12. fumarate reductase
   Fumarate + Menaquinol 8 → Menaquinone 8 + Succinate  (cytosol)

13. succinate dehydrogenase, EC 1.3.5.1
   FAD + Succinate ⇌ FADH2 + Fumarate  (cytosol)

14. fumarate reductase, EC 1.3.99.1
   2-Demethylmenaquinol 8 + Fumarate → 2-Demethylmenaquinone 8 + Succinate  (cytosol)

15. succinate dehydrogenase (irreversible)
   Ubiquinone-8 + Succinate → Fumarate + Ubiquinol-8  (cytosol)

16. fumarate reductase
   Fumarate + Ubiquinol-8 → Ubiquinone-8 + Succinate  (cytosol)

17. Fumarase, EC 4.2.1.2
   Fumarate + H2O ⇌ (S)-malate(2-)  (cytosol)
   Genes: 641112.4.peg.3257